Transport, Inner Membrane in Corynebacterium jeikeium K411
Subsystem of EMBL GEMs Corynebacterium jeikeium K411, a genome-scale metabolic model of Corynebacterium jeikeium K411. It holds 71 reactions and 27 genes.
The model file names no subsystems; reactions are grouped by the subsystem or pathway that their identifiers have in BiGG, VMH, KEGG or MetaCyc, so a group may be only a fragment of its pathway.

1. 2-Acyl-sn-glycero-3-phosphatidate (n-C16:0) transporter via facilitated diffusion (periplasm) (2AGPA160tipp)
   2-hexadecanoyl-sn-glycerol 3-phosphate [periplasm] → 2-hexadecanoyl-sn-glycerol 3-phosphate [cytosol]

2. 2-Acyl-sn-glycero-3-phosphoethanolamine (n-C12:0) transporter via facilitated diffusion (periplasm) (2AGPE120tipp)
   2-Acyl-sn-glycero-3-phosphoethanolamine (n-C12:0) [periplasm] → 2-Acyl-sn-glycero-3-phosphoethanolamine (n-C12:0) [cytosol]

3. 2-Acyl-sn-glycero-3-phosphoethanolamine (n-C14:0) transporter via facilitated diffusion (periplasm) (2AGPE140tipp)
   2-Acyl-sn-glycero-3-phosphoethanolamine (n-C14:0) [periplasm] → 2-Acyl-sn-glycero-3-phosphoethanolamine (n-C14:0) [cytosol]

4. 2-Acyl-sn-glycero-3-phosphoethanolamine (n-C14:1) transporter via facilitated diffusion (periplasm) (2AGPE141tipp)
   2-Acyl-sn-glycero-3-phosphoethanolamine (n-C14:1) [periplasm] → 2-Acyl-sn-glycero-3-phosphoethanolamine (n-C14:1) [cytosol]

5. 2-Acyl-sn-glycero-3-phosphoethanolamine (n-C16:0) transporter via facilitated diffusion (periplasm) (2AGPE160tipp)
   2-Acyl-sn-glycero-3-phosphoethanolamine (n-C16:0) [periplasm] → 2-Acyl-sn-glycero-3-phosphoethanolamine (n-C16:0) [cytosol]

6. 2-Acyl-sn-glycero-3-phosphoethanolamine (n-C16:1) transporter via facilitated diffusion (periplasm) (2AGPE161tipp)
   2-Acyl-sn-glycero-3-phosphoethanolamine (n-C16:1) [periplasm] → 2-Acyl-sn-glycero-3-phosphoethanolamine (n-C16:1) [cytosol]

7. 2-Acyl-sn-glycero-3-phosphoethanolamine (n-C18:0) transporter via facilitated diffusion (periplasm) (2AGPE180tipp)
   2-Acyl-sn-glycero-3-phosphoethanolamine (n-C18:0) [periplasm] → 2-Acyl-sn-glycero-3-phosphoethanolamine (n-C18:0) [cytosol]

8. 2-Acyl-sn-glycero-3-phosphoethanolamine (n-C18:1) transporter via facilitated diffusion (periplasm) (2AGPE181tipp)
   2-Acyl-sn-glycero-3-phosphoethanolamine (n-C18:1) [periplasm] → 2-Acyl-sn-glycero-3-phosphoethanolamine (n-C18:1) [cytosol]

9. 2-Acyl-sn-glycero-3-phosphoglycerol (n-C12:0) transporter via facilitated diffusion (periplasm) (2AGPG120tipp)
   2-Acyl-sn-glycero-3-phosphoglycerol (n-C12:0) [periplasm] → 2-Acyl-sn-glycero-3-phosphoglycerol (n-C12:0) [cytosol]

10. 2-Acyl-sn-glycero-3-phosphoglycerol (n-C14:0) transporter via facilitated diffusion (periplasm) (2AGPG140tipp)
   2-Acyl-sn-glycero-3-phosphoglycerol (n-C14:0) [periplasm] → 2-Acyl-sn-glycero-3-phosphoglycerol (n-C14:0) [cytosol]

11. 2-Acyl-sn-glycero-3-phosphoglycerol (n-C14:1) transporter via facilitated diffusion (periplasm) (2AGPG141tipp)
   2-Acyl-sn-glycero-3-phosphoglycerol (n-C14:1) [periplasm] → 2-Acyl-sn-glycero-3-phosphoglycerol (n-C14:1) [cytosol]

12. 2-Acyl-sn-glycero-3-phosphoglycerol (n-C16:1) transporter via facilitated diffusion (periplasm) (2AGPG161tipp)
   2-Acyl-sn-glycero-3-phosphoglycerol (n-C16:1) [periplasm] → 2-Acyl-sn-glycero-3-phosphoglycerol (n-C16:1) [cytosol]

13. 2-Acyl-sn-glycero-3-phosphoglycerol (n-C18:0) transporter via facilitated diffusion (periplasm) (2AGPG180tipp)
   2-Acyl-sn-glycero-3-phosphoglycerol (n-C18:0) [periplasm] → 2-Acyl-sn-glycero-3-phosphoglycerol (n-C18:0) [cytosol]

14. 2-Acyl-sn-glycero-3-phosphoglycerol (n-C18:1) transporter via facilitated diffusion (periplasm) (2AGPG181tipp)
   2-Acyl-sn-glycero-3-phosphoglycerol (n-C18:1) [periplasm] → 2-Acyl-sn-glycero-3-phosphoglycerol (n-C18:1) [cytosol]

15. 4 hydroxyphenylacetate transport in via proton symport periplasm (4HOXPACt2pp)
   H+ [periplasm] + 4-Hydroxyphenylacetate [periplasm] → H+ [cytosol] + 4-Hydroxyphenylacetate [cytosol]
   Genes: WP_011274171.1

16. 4-aminobutyrate transport in via proton symport (periplasm) (ABUTt2pp)
   4-Aminobutanoate [periplasm] + H+ [periplasm] → 4-Aminobutanoate [cytosol] + H+ [cytosol]
   Genes: WP_005292213.1 or CJEIK_RS07475 [WP_011273855_1]

17. L-arginine transport via ABC system (periplasm) (ARGabcpp), EC 3.6.3.21
   ATP [cytosol] + H2O [cytosol] + L-Arginine [periplasm] → ADP [cytosol] + L-Arginine [cytosol] + H+ [cytosol] + Phosphate [cytosol]
   Genes: WP_011273410.1 and WP_011273411.1

18. Arginine/ornithine antiporter (periplasm) (ARGORNt7pp)
   Ornithine [cytosol] + L-Arginine [periplasm] ⇌ L-Arginine [cytosol] + Ornithine [periplasm]
   Genes: WP_049780527.1

19. Arsenite transporter via sodium antiport (periplasm) (ASO3t4pp)
   Arsenite [cytosol] + Sodium [periplasm] → Sodium [cytosol] + Arsenite [periplasm]
   Genes: arsB [WP_011274283_1]

20. Aspartate transport via proton symport (2 H) (periplasm) (ASPt2_2pp)
   L-Aspartate [periplasm] + 2 H+ [periplasm] → L-Aspartate [cytosol] + 2 H+ [cytosol]
   Genes: WP_011274116.1

21. Calcium transport via ABC system (periplasm) (CA2abcpp), EC 3.6.3.8
   ATP [cytosol] + H2O [cytosol] + Calcium [periplasm] → ADP [cytosol] + Calcium [cytosol] + H+ [cytosol] + Phosphate [cytosol]
   Genes: WP_011272987.1

22. Choline transport via proton symport (periplasm) (CHLt2pp)
   Choline [periplasm] + H+ [periplasm] → Choline [cytosol] + H+ [cytosol]
   Genes: betT [WP_011273707_1]

23. Iron (II) transport via ABC system (GTP) (periplasm) (FE2Gabcpp)
   GTP [cytosol] + H2O [cytosol] + Fe2+ [periplasm] → Fe2+ [cytosol] + GDP [cytosol] + H+ [cytosol] + Phosphate [cytosol]
   Genes: WP_011273658.1

24. Iron (III) transport via ABC system (GTP) (periplasm) (FE3Gabcpp)
   GTP [cytosol] + H2O [cytosol] + Fe3+ [periplasm] → Fe3+ [cytosol] + GDP [cytosol] + H+ [cytosol] + Phosphate [cytosol]
   Genes: WP_011273658.1

25. Enterochelin transport2 via ABC system periplasm (FEENTER2tpp)
   ATP [cytosol] + Enterochelin [cytosol] + H2O [cytosol] → ADP [cytosol] + H+ [cytosol] + Phosphate [cytosol] + Enterochelin [periplasm]
   Genes: WP_011273847.1

26. Fumarate transport via proton symport (2 H) (periplasm) (FUMt2_2pp)
   Fumarate [periplasm] + 2 H+ [periplasm] → Fumarate [cytosol] + 2 H+ [cytosol]
   Genes: WP_011274116.1

27. L-glutamine transport via ABC system (periplasm) (GLNabcpp), EC 3.6.3.21
   ATP [cytosol] + H2O [cytosol] + L-Glutamine [periplasm] → ADP [cytosol] + L-Glutamine [cytosol] + H+ [cytosol] + Phosphate [cytosol]
   Genes: WP_011273410.1 and WP_011273411.1

28. D-glycerate transport via proton symport, reversible (periplasm) (GLYCAt2rpp)
   (R)-Glycerate [periplasm] + H+ [periplasm] ⇌ (R)-Glycerate [cytosol] + H+ [cytosol]
   Genes: WP_011273301.1

29. Glycerol transport via channel (periplasm) (GLYCtpp)
   Glycerol [cytosol] ⇌ Glycerol [periplasm]
   Genes: none (spontaneous)

30. H2O transport via diffusion (periplasm) (H2Otpp)
   H2O [periplasm] ⇌ H2O [cytosol]
   Genes: none (spontaneous)

31. L-isoleucine reversible transport via proton symport (periplasm) (ILEt2rpp)
   H+ [periplasm] + L-Isoleucine [periplasm] ⇌ H+ [cytosol] + L-Isoleucine [cytosol]
   Genes: WP_011273013.1

32. L-leucine reversible transport via proton symport (periplasm) (LEUt2rpp)
   H+ [periplasm] + L-Leucine [periplasm] ⇌ H+ [cytosol] + L-Leucine [cytosol]
   Genes: WP_011273013.1

33. L-lysine transport via ABC system (periplasm) (LYSabcpp), EC 3.6.3.21
   ATP [cytosol] + H2O [cytosol] + L-Lysine [periplasm] → ADP [cytosol] + H+ [cytosol] + L-Lysine [cytosol] + Phosphate [cytosol]
   Genes: WP_011273410.1 and WP_011273411.1

34. Malate transport via proton symport (2 H) (periplasm) (MALt2_2pp)
   2 H+ [periplasm] + L-Malate [periplasm] → 2 H+ [cytosol] + L-Malate [cytosol]
   Genes: WP_011274116.1

35. Manganese (Mn+2) transport in via proton symport (periplasm) (MNt2pp)
   H+ [periplasm] + Mn2+ [periplasm] → H+ [cytosol] + Mn2+ [cytosol]
   Genes: CJEIK_RS00090 [WP_011272788_1] or (CJEIK_RS07980 [WP_005293372_1] and CJEIK_RS07985 [WP_005293374_1] and WP_011273915.1)

36. Oxalate:Formate antiporter (periplasm) (OXFOt4pp)
   Formate [cytosol] + Oxalate [periplasm] ⇌ Oxalate [cytosol] + Formate [periplasm]

37. Phosphatidate transport via ABC system (n-C16:0, periplasm) (PA160abcpp)
   ATP [cytosol] + H2O [cytosol] + 1,2-dihexadecanoyl-sn-glycerol 3-phosphate [cytosol] → ADP [cytosol] + H+ [cytosol] + Phosphate [cytosol] + 1,2-dihexadecanoyl-sn-glycerol 3-phosphate [periplasm]
   Genes: WP_005291902.1 or CJEIK_RS03100 [WP_005296388_1] or WP_005323423.1

38. Phosphatidylethanolamine transport via ABC system (n-C12:0, periplasm) (PE120abcpp)
   ATP [cytosol] + H2O [cytosol] + Phosphatidylethanolamine (didodecanoyl, n-C12:0) [cytosol] → ADP [cytosol] + H+ [cytosol] + Phosphate [cytosol] + Phosphatidylethanolamine (didodecanoyl, n-C12:0) [periplasm]
   Genes: WP_005291902.1 or CJEIK_RS03100 [WP_005296388_1] or WP_005323423.1

39. Phosphatidylethanolamine transport via ABC system (n-C14:0, periplasm) (PE140abcpp)
   ATP [cytosol] + H2O [cytosol] + Phosphatidylethanolamine (ditetradecanoyl, n-C14:0) [cytosol] → ADP [cytosol] + H+ [cytosol] + Phosphate [cytosol] + Phosphatidylethanolamine (ditetradecanoyl, n-C14:0) [periplasm]
   Genes: WP_005291902.1 or CJEIK_RS03100 [WP_005296388_1] or WP_005323423.1

40. Phosphatidylethanolamine transport via ABC system (n-C14:1, periplasm) (PE141abcpp)
   ATP [cytosol] + H2O [cytosol] + Phosphatidylethanolamine (ditetradec-7-enoyl, n-C14:1) [cytosol] → ADP [cytosol] + H+ [cytosol] + Phosphate [cytosol] + Phosphatidylethanolamine (ditetradec-7-enoyl, n-C14:1) [periplasm]
   Genes: WP_005291902.1 or CJEIK_RS03100 [WP_005296388_1] or WP_005323423.1

41. Phosphatidylethanolamine transport via ABC system (n-C16:0, periplasm) (PE160abcpp)
   ATP [cytosol] + H2O [cytosol] + Phosphatidylethanolamine (dihexadecanoyl, n-C16:0) [cytosol] → ADP [cytosol] + H+ [cytosol] + Phosphate [cytosol] + Phosphatidylethanolamine (dihexadecanoyl, n-C16:0) [periplasm]
   Genes: WP_005291902.1 or CJEIK_RS03100 [WP_005296388_1] or WP_005323423.1

42. Phosphatidylethanolamine transport via ABC system (n-C16:1, periplasm) (PE161abcpp)
   ATP [cytosol] + H2O [cytosol] + Phosphatidylethanolamine (dihexadec-9enoyl, n-C16:1) [cytosol] → ADP [cytosol] + H+ [cytosol] + Phosphate [cytosol] + Phosphatidylethanolamine (dihexadec-9enoyl, n-C16:1) [periplasm]
   Genes: WP_005291902.1 or CJEIK_RS03100 [WP_005296388_1] or WP_005323423.1

43. Phosphatidylethanolamine transport via ABC system (n-C18:0, periplasm) (PE180abcpp)
   ATP [cytosol] + H2O [cytosol] + Phosphatidylethanolamine (dioctadecanoyl, n-C18:0) [cytosol] → ADP [cytosol] + H+ [cytosol] + Phosphate [cytosol] + Phosphatidylethanolamine (dioctadecanoyl, n-C18:0) [periplasm]
   Genes: WP_005291902.1 or CJEIK_RS03100 [WP_005296388_1] or WP_005323423.1

44. Phosphatidylethanolamine transport via ABC system (n-C18:1, periplasm) (PE181abcpp)
   ATP [cytosol] + H2O [cytosol] + Phosphatidylethanolamine (dioctadec-11-enoyl, n-C18:1) [cytosol] → ADP [cytosol] + H+ [cytosol] + Phosphate [cytosol] + Phosphatidylethanolamine (dioctadec-11-enoyl, n-C18:1) [periplasm]
   Genes: WP_005291902.1 or CJEIK_RS03100 [WP_005296388_1] or WP_005323423.1

45. Phosphatidylglycerol transport via ABC system (n-C12:0, periplasm) (PG120abcpp)
   ATP [cytosol] + H2O [cytosol] + Phosphatidylglycerol (didodecanoyl, n-C12:0) [cytosol] → ADP [cytosol] + H+ [cytosol] + Phosphate [cytosol] + Phosphatidylglycerol (didodecanoyl, n-C12:0) [periplasm]
   Genes: WP_005291902.1 or CJEIK_RS03100 [WP_005296388_1] or WP_005323423.1

46. Phosphatidylglycerol transport via ABC system (n-C14:0, periplasm) (PG140abcpp)
   ATP [cytosol] + H2O [cytosol] + Phosphatidylglycerol (ditetradecanoyl, n-C14:0) [cytosol] → ADP [cytosol] + H+ [cytosol] + Phosphate [cytosol] + Phosphatidylglycerol (ditetradecanoyl, n-C14:0) [periplasm]
   Genes: WP_005291902.1 or CJEIK_RS03100 [WP_005296388_1] or WP_005323423.1

47. Phosphatidylglycerol transport via ABC system (n-C14:1, periplasm) (PG141abcpp)
   ATP [cytosol] + H2O [cytosol] + Phosphatidylglycerol (ditetradec-7-enoyl, n-C14:1) [cytosol] → ADP [cytosol] + H+ [cytosol] + Phosphate [cytosol] + Phosphatidylglycerol (ditetradec-7-enoyl, n-C14:1) [periplasm]
   Genes: WP_005291902.1 or CJEIK_RS03100 [WP_005296388_1] or WP_005323423.1

48. Phosphatidylglycerol transport via ABC system (n-C16:0, periplasm) (PG160abcpp)
   ATP [cytosol] + H2O [cytosol] + Phosphatidylglycerol (dihexadecanoyl, n-C16:0) [cytosol] → ADP [cytosol] + H+ [cytosol] + Phosphate [cytosol] + Phosphatidylglycerol (dihexadecanoyl, n-C16:0) [periplasm]
   Genes: WP_005291902.1 or CJEIK_RS03100 [WP_005296388_1] or WP_005323423.1

49. Phosphatidylglycerol transport via ABC system (n-C16:1, periplasm) (PG161abcpp)
   ATP [cytosol] + H2O [cytosol] + Phosphatidylglycerol (dihexadec-9-enoyl, n-C16:1) [cytosol] → ADP [cytosol] + H+ [cytosol] + Phosphate [cytosol] + Phosphatidylglycerol (dihexadec-9-enoyl, n-C16:1) [periplasm]
   Genes: WP_005291902.1 or CJEIK_RS03100 [WP_005296388_1] or WP_005323423.1

50. Phosphatidylglycerol transport via ABC system (n-C18:0, periplasm) (PG180abcpp)
   ATP [cytosol] + H2O [cytosol] + Phosphatidylglycerol (dioctadecanoyl, n-C18:0) [cytosol] → ADP [cytosol] + H+ [cytosol] + Phosphate [cytosol] + Phosphatidylglycerol (dioctadecanoyl, n-C18:0) [periplasm]
   Genes: WP_005291902.1 or CJEIK_RS03100 [WP_005296388_1] or WP_005323423.1

51. Phosphatidylglycerol transport via ABC system (n-C18:1, periplasm) (PG181abcpp)
   ATP [cytosol] + H2O [cytosol] + Phosphatidylglycerol (dioctadec-11-enoyl, n-C18:1) [cytosol] → ADP [cytosol] + H+ [cytosol] + Phosphate [cytosol] + Phosphatidylglycerol (dioctadec-11-enoyl, n-C18:1) [periplasm]
   Genes: WP_005291902.1 or CJEIK_RS03100 [WP_005296388_1] or WP_005323423.1

52. Phosphatidylglycerophosphate transport via ABC system (n-C18:1, periplasm) (PGP181abcpp)
   ATP [cytosol] + H2O [cytosol] + Phosphatidylglycerophosphate (dioctadec-11-enoyl, n-C18:1) [cytosol] → ADP [cytosol] + H+ [cytosol] + Phosphate [cytosol] + Phosphatidylglycerophosphate (dioctadec-11-enoyl, n-C18:1) [periplasm]
   Genes: WP_005291902.1 or CJEIK_RS03100 [WP_005296388_1] or WP_005323423.1

53. Protoheme transport via ABC system (periplasm) (PHEMEabcpp), EC 3.6.3.41
   ATP [cytosol] + H2O [cytosol] + Protoheme [cytosol] → ADP [cytosol] + H+ [cytosol] + Phosphate [cytosol] + Protoheme [periplasm]

54. Na+/Propionate symporter (periplasm) (PPAt4pp)
   Sodium [periplasm] + Propionate (n-C3:0) [periplasm] → Sodium [cytosol] + Propionate (n-C3:0) [cytosol]
   Genes: WP_034964621.1

55. L-proline reversible transport via proton symport (periplasm) (PROt2rpp)
   H+ [periplasm] + L-Proline [periplasm] ⇌ H+ [cytosol] + L-Proline [cytosol]

56. Na+/Proline-L symporter (periplasm) (PROt4pp)
   Sodium [periplasm] + L-Proline [periplasm] → Sodium [cytosol] + L-Proline [cytosol]
   Genes: WP_034964621.1

57. Salmochelin S4 transport via ABC system periplasm (SALCHS4abcpp)
   ATP [cytosol] + H2O [cytosol] + Salmochelin-S4 [cytosol] → ADP [cytosol] + H+ [cytosol] + Phosphate [cytosol] + Salmochelin-S4 [periplasm]
   Genes: WP_011273847.1

58. Succinate transport via proton symport (2 H) (periplasm) (SUCCt2_2pp)
   2 H+ [periplasm] + Succinate [periplasm] → 2 H+ [cytosol] + Succinate [cytosol]
   Genes: WP_011274116.1

59. L-valine reversible transport via proton symport (periplasm) (VALt2rpp)
   H+ [periplasm] + L-Valine [periplasm] ⇌ H+ [cytosol] + L-Valine [cytosol]
   Genes: WP_011273013.1

60. Arsenate reversible transport via symport (periplasm) (ASO4rt2rpp)
   H+ [periplasm] + Arsenate [periplasm] ⇌ Arsenate [cytosol] + H+ [cytosol]

61. Arsenate transporter via sodium antiport (periplasm) (ASO4t4pp)
   Arsenate [cytosol] + Sodium [periplasm] → Sodium [cytosol] + Arsenate [periplasm]
   Genes: arsB [WP_011274283_1]

62. D-arabinose transport via ABC system (periplasm) (DARBabcpp)
   ATP [cytosol] + H2O [cytosol] + D Arabinose [periplasm] → ADP [cytosol] + H+ [cytosol] + Phosphate [cytosol] + D Arabinose [cytosol]

63. D-arabinose transport via proton antiport (periplasm) (DARBt3ipp)
   H+ [periplasm] + D Arabinose [cytosol] → H+ [cytosol] + D Arabinose [periplasm]
   Genes: WP_035011813.1

64. Glutathione export via ABC system (cytoplasm to periplasm) (GTHRDabc2pp)
   ATP [cytosol] + Reduced glutathione [cytosol] + H2O [cytosol] → ADP [cytosol] + H+ [cytosol] + Phosphate [cytosol] + Reduced glutathione [periplasm]
   Genes: WP_005291902.1 or (WP_005323423.1 and WP_011273311.1) or (WP_011273071.1 and WP_011273311.1)

65. Reduced glutathione via ABC system (periplasm) (GTHRDabcpp)
   ATP [cytosol] + H2O [cytosol] + Reduced glutathione [periplasm] → ADP [cytosol] + Reduced glutathione [cytosol] + H+ [cytosol] + Phosphate [cytosol]

66. Lactose transport via proton aniport (periplasm) (LCTSt3ipp)
   Lactose [cytosol] + H+ [periplasm] → H+ [cytosol] + Lactose [periplasm]
   Genes: WP_035011813.1

67. Lactose transport via proton symport (periplasm) (LCTStpp)
   H+ [periplasm] + Lactose [periplasm] ⇌ H+ [cytosol] + Lactose [cytosol]

68. Melibiose transport in via symport (periplasm) (MELIBt2pp)
   H+ [periplasm] + Melibiose [periplasm] → H+ [cytosol] + Melibiose [cytosol]

69. Melibiose transport in via antiport (periplasm) (MELIBt3ipp)
   Melibiose [cytosol] + H+ [periplasm] → H+ [cytosol] + Melibiose [periplasm]
   Genes: WP_035011813.1

70. L-threonine transport via ABC system (periplasm) (THRabcpp)
   ATP [cytosol] + H2O [cytosol] + L-Threonine [periplasm] → ADP [cytosol] + H+ [cytosol] + Phosphate [cytosol] + L-Threonine [cytosol]

71. L-threonine efflux transport via proton antiport (periplasm) (THRt2pp)
   L-Threonine [cytosol] + H+ [periplasm] → H+ [cytosol] + L-Threonine [periplasm]
   Genes: WP_011272866.1 or WP_041626012.1

Genes: WP_011274171.1, WP_005292213.1, CJEIK_RS07475, WP_011273410.1, WP_011273411.1, WP_049780527.1, arsB, WP_011274116.1, WP_011272987.1, betT, WP_035011813.1, WP_011273658.1, WP_011273847.1, WP_011273301.1, WP_005291902.1, WP_005323423.1, WP_011273311.1, WP_011273071.1, WP_011273013.1, CJEIK_RS00090, CJEIK_RS07980, CJEIK_RS07985, WP_011273915.1, CJEIK_RS03100, WP_034964621.1, WP_011272866.1, WP_041626012.1